Shewanella_sp__NWS_MAG_00001__testmultiplegenomes_RAST_fbamodel_SEED_model (TheMEMOLab/SalmonMicrobialGenomeAtlas_SMGA): Folate biosynthesis
Organism: Shewanella sp.
12 reactions and 11 genes.
The model file names no subsystems; reactions are grouped by the subsystem or pathway that their identifiers have in BiGG, VMH, KEGG or MetaCyc, so a group may be only a fragment of its pathway.

1. chorismate:L-glutamine aminotransferase, EC 2.6.1.85
   L-Glutamine + Chorismate ⇌ L-Glutamate + ADC  (cytosol_0)
   Genes: Shewanella_sp._NWS_MAG_00001__testmultiplegenomes.RAST.CDS.957 or Shewanella_sp._NWS_MAG_00001__testmultiplegenomes.RAST.CDS.2702

2. 7,8-dihydropteroate:L-glutamate ligase (ADP-forming), EC 6.3.2.12, 6.3.2.17
   ATP + L-Glutamate + Dihydropteroate → ADP + Phosphate + H+ + Dihydrofolate  (cytosol_0)
   Genes: Shewanella_sp._NWS_MAG_00001__testmultiplegenomes.RAST.CDS.1500 and Shewanella_sp._NWS_MAG_00001__testmultiplegenomes.RAST.CDS.1500

3. 4-amino-4-deoxychorismate pyruvate-lyase, EC 4.1.3.38
   ADC → Pyruvate + H+ + ABEE  (cytosol_0)
   Genes: Shewanella_sp._NWS_MAG_00001__testmultiplegenomes.RAST.CDS.2000

4. 2 amino 4 hydroxy 6 hydroxymethyl 7 8 dihydropteridine diphosphate 4 aminobenzoate 2 amino 4 hydroxydihydropteridine 6 methenyltransferase, EC 2.5.1.15
   ABEE + 2-Amino-4-hydroxy-6-hydroxymethyl-7-8-dihydropteridinediphosphate → PPi + H+ + Dihydropteroate  (cytosol_0)
   Genes: Shewanella_sp._NWS_MAG_00001__testmultiplegenomes.RAST.CDS.1014 or (Shewanella_sp._NWS_MAG_00001__testmultiplegenomes.RAST.CDS.1132 or Shewanella_sp._NWS_MAG_00001__testmultiplegenomes.RAST.CDS.663)

5. 2 amino 4 hydroxy 6 hydroxymethyl 7 8 dihydropteridine 4 aminobenzoate 2 amino 4 hydroxydihydropteridine 6 methenyltransferase, EC 2.5.1.15
   ABEE + 6-hydroxymethyl dihydropterin ⇌ H2O + Dihydropteroate  (cytosol_0)
   Genes: Shewanella_sp._NWS_MAG_00001__testmultiplegenomes.RAST.CDS.1014 or (Shewanella_sp._NWS_MAG_00001__testmultiplegenomes.RAST.CDS.1132 or Shewanella_sp._NWS_MAG_00001__testmultiplegenomes.RAST.CDS.663)

6. GTP 8 9 hydrolase, EC 3.5.4.16
   H2O + GTP → Formamidopyrimidine nucleoside triphosphate  (cytosol_0)
   Genes: Shewanella_sp._NWS_MAG_00001__testmultiplegenomes.RAST.CDS.308

7. formamidopyrimidine nucleoside triphosphate amidohydrolase, EC 3.5.4.16
   H2O + Formamidopyrimidine nucleoside triphosphate ⇌ Formate + H+ + 2,5-Diaminopyrimidine nucleoside triphosphate  (cytosol_0)
   Genes: Shewanella_sp._NWS_MAG_00001__testmultiplegenomes.RAST.CDS.308

8. 2 5 Diaminopyrimidine nucleoside triphosphate mutase, EC 3.5.4.16
   2,5-Diaminopyrimidine nucleoside triphosphate ⇌ 2,5-Diamino-6-(5'-triphosphoryl-3',4'-trihydroxy-2'-oxopentyl)- amino-4-oxopyrimidine  (cytosol_0)
   Genes: Shewanella_sp._NWS_MAG_00001__testmultiplegenomes.RAST.CDS.308

9. 2 Amino 4 hydroxy 6 erythro 1 2 3 trihydroxypropyl dihydropteridine triphosphate hydrolase, EC 3.5.4.16
   2,5-Diamino-6-(5'-triphosphoryl-3',4'-trihydroxy-2'-oxopentyl)- amino-4-oxopyrimidine → H2O + 7,8-Dihydroneopterin 3'-triphosphate  (cytosol_0)
   Genes: Shewanella_sp._NWS_MAG_00001__testmultiplegenomes.RAST.CDS.2561 or Shewanella_sp._NWS_MAG_00001__testmultiplegenomes.RAST.CDS.308

10. 2 Amino 4 hydroxy 6 erythro 1 2 3 trihydroxypropyl dihydropteridine triphosphate phosphohydrolase alkaline optimum, EC 3.1.3.1
   3 H2O + 7,8-Dihydroneopterin 3'-triphosphate → 3 Phosphate + 3 H+ + Dihydroneopterin  (cytosol_0)
   Genes: Shewanella_sp._NWS_MAG_00001__testmultiplegenomes.RAST.CDS.3088

11. 2 amino 4 hydroxy 6 D erythro 1 2 3 trihydroxypropyl 7 8 dihydropteridine glycolaldehyde lyase, EC 4.1.2.25
   Dihydroneopterin ⇌ Glycolaldehyde + 6-hydroxymethyl dihydropterin  (cytosol_0)
   Genes: Shewanella_sp._NWS_MAG_00001__testmultiplegenomes.RAST.CDS.1133

12. ATP 2 amino 4 hydroxy 6 hydroxymethyl 7 8 dihydropteridine 6 pyrophosphotransferase, EC 2.7.6.3
   ATP + 6-hydroxymethyl dihydropterin → AMP + H+ + 2-Amino-4-hydroxy-6-hydroxymethyl-7-8-dihydropteridinediphosphate  (cytosol_0)
   Genes: Shewanella_sp._NWS_MAG_00001__testmultiplegenomes.RAST.CDS.663 or Shewanella_sp._NWS_MAG_00001__testmultiplegenomes.RAST.CDS.1132

Genes: Shewanella_sp._NWS_MAG_00001__testmultiplegenomes.RAST.CDS.1014, Shewanella_sp._NWS_MAG_00001__testmultiplegenomes.RAST.CDS.1132, Shewanella_sp._NWS_MAG_00001__testmultiplegenomes.RAST.CDS.663, Shewanella_sp._NWS_MAG_00001__testmultiplegenomes.RAST.CDS.1133, Shewanella_sp._NWS_MAG_00001__testmultiplegenomes.RAST.CDS.2561, Shewanella_sp._NWS_MAG_00001__testmultiplegenomes.RAST.CDS.308, Shewanella_sp._NWS_MAG_00001__testmultiplegenomes.RAST.CDS.3088, Shewanella_sp._NWS_MAG_00001__testmultiplegenomes.RAST.CDS.2000, Shewanella_sp._NWS_MAG_00001__testmultiplegenomes.RAST.CDS.957, Shewanella_sp._NWS_MAG_00001__testmultiplegenomes.RAST.CDS.2702, Shewanella_sp._NWS_MAG_00001__testmultiplegenomes.RAST.CDS.1500